Polaromonas sp. JS666 (ModelSEED/ProjectNotebooks): Transport
Organism: Polaromonas sp. JS666
84 reactions and 133 genes.
The model file names no subsystems; reactions are grouped by the subsystem or pathway that their identifiers have in BiGG, VMH, KEGG or MetaCyc, so a group may be only a fragment of its pathway.

- L-Valine [extracellular space] + H2O [cytosol] + ATP [cytosol] -> H+ [cytosol] + L-Valine [cytosol] + Phosphate [cytosol] + ADP [cytosol]. L-Valine-ABC transport (EC 3.6.3.22), encoded by peg_1543 or peg_2753 or peg_1542 or peg_1541 or peg_4145 or peg_1540 or peg_2755.
- H2O [cytosol] + ATP [cytosol] + Putrescine [extracellular space] -> H+ [cytosol] + Phosphate [cytosol] + ADP [cytosol] + Putrescine [cytosol]. Putrescine-ABC transport (EC 3.6.3.31), encoded by peg_2232 or peg_2231 or peg_2230 or peg_5503 or peg_3980 or peg_3981 or peg_2233 or peg_3979 or peg_5505 or peg_5504 or peg_3977 or peg_5506.
- H2O [cytosol] + ATP [cytosol] + L-Proline [extracellular space] -> H+ [cytosol] + L-Proline [cytosol] + Phosphate [cytosol] + ADP [cytosol]. L-Proline-ABC transport (EC 3.6.3.22), encoded by peg_3249.
- H2O [cytosol] + ATP [cytosol] + Glycerol-3-phosphate [extracellular space] -> H+ [cytosol] + Phosphate [cytosol] + ADP [cytosol] + Glycerol-3-phosphate [cytosol]. sn-Glycerol ABC transport (EC 3.6.3.20, 7.6.2.j), encoded by peg_4478 or peg_4479 or peg_3077 or peg_3078 or peg_3079 or peg_4480 or peg_3080.
- L-Aspartate [extracellular space] + H2O [cytosol] + ATP [cytosol] -> L-Aspartate [cytosol] + H+ [cytosol] + Phosphate [cytosol] + ADP [cytosol]. L-Aspartate-ABC transport (EC 3.6.3.21), encoded by peg_2247 and peg_2246 and peg_2245 and peg_2244.
- H2O [cytosol] + ATP [cytosol] + Sulfate [extracellular space] -> H+ [cytosol] + Sulfate [cytosol] + Phosphate [cytosol] + ADP [cytosol]. Sulfate-ABC transport (EC 3.6.3.25), encoded by peg_3696 or peg_3697 or peg_3730 or peg_3698 or peg_960 or peg_3695.
- H+ [extracellular space] + Sulfate [extracellular space] <-> H+ [cytosol] + Sulfate [cytosol]. sulfate transport in via proton symport (EC 2.A.53.-.-), encoded by UNIVERSAL.
- H2O [cytosol] + L-Leucine [extracellular space] + ATP [cytosol] -> H+ [cytosol] + L-Leucine [cytosol] + Phosphate [cytosol] + ADP [cytosol]. L-Leucine-ABC transport (EC 3.6.3.22), encoded by peg_1543 or peg_2753 or peg_1542 or peg_1541 or peg_4145 or peg_1540 or peg_2755.
- Ferrichrome [extracellular space] + H2O [cytosol] + ATP [cytosol] -> H+ [cytosol] + Phosphate [cytosol] + ADP [cytosol] + Ferrichrome [cytosol]. Ferrichrome ABC transport, encoded by peg_4051.
- H2O [cytosol] + Vitamin B12 [extracellular space] + ATP [cytosol] -> H+ [cytosol] + Phosphate [cytosol] + Vitamin B12 [cytosol] + ADP [cytosol]. Vitamin ABC transport, encoded by peg_5370.
- Thiamin [extracellular space] + H2O [cytosol] + ATP [cytosol] -> H+ [cytosol] + Thiamin [cytosol] + Phosphate [cytosol] + ADP [cytosol]. Thiamin-ABC transport (EC 7.6.2.p), encoded by peg_963.
- L-Isoleucine [extracellular space] + H2O [cytosol] + ATP [cytosol] -> H+ [cytosol] + L-Isoleucine [cytosol] + Phosphate [cytosol] + ADP [cytosol]. L-Isoleucine-ABC transport (EC 3.6.3.22), encoded by peg_1543 or peg_2753 or peg_1542 or peg_1541 or peg_4145 or peg_1540 or peg_2755.
- H2O [cytosol] + Spermidine [extracellular space] + ATP [cytosol] -> H+ [cytosol] + Spermidine [cytosol] + Phosphate [cytosol] + ADP [cytosol]. Spermidine-ABC transport (EC 3.6.3.31), encoded by peg_2232 or peg_2231 or peg_2230 or peg_5503 or peg_3980 or peg_3981 or peg_2233 or peg_3979 or peg_5505 or peg_5504 or peg_3977 or peg_5506.
- H2S2O3 [extracellular space] + H2O [cytosol] + ATP [cytosol] -> H+ [cytosol] + Phosphate [cytosol] + H2S2O3 [cytosol] + ADP [cytosol]. Thiosulfate-ABC transport (EC 3.6.3.25, 7.3.2.d), encoded by peg_3730 or peg_3698 or peg_3695.
- H2O [cytosol] + BET [extracellular space] + ATP [cytosol] -> H+ [cytosol] + BET [cytosol] + Phosphate [cytosol] + ADP [cytosol]. Betaine-ABC transport (EC 3.A.1.12.-), encoded by peg_3249.
- D-Methionine [extracellular space] + H2O [cytosol] + ATP [cytosol] -> H+ [cytosol] + D-Methionine [cytosol] + Phosphate [cytosol] + ADP [cytosol]. D-Methionine-ABC transport (EC 7.4.2.j), encoded by peg_3708 or peg_3709 or peg_2403 or peg_3707 or peg_3141 or peg_3403.
- H+ [extracellular space] + K+ [cytosol] <-> H+ [cytosol] + K+ [extracellular space]. potassium transport out via proton antiport (EC 2.A.37.-.-), encoded by peg_3420 or peg_3419.
- H2O [cytosol] + ATP [cytosol] + Phosphate [extracellular space] <-> H+ [cytosol] + 2 Phosphate [cytosol] + ADP [cytosol]. Orthophosphate-ABC transport (EC 3.6.3.27, 3.A.1.7.-, 7.3.2.1), encoded by peg_3825 and peg_3822 and peg_3824.
- L-Glutamate [extracellular space] + H2O [cytosol] + ATP [cytosol] -> H+ [cytosol] + Phosphate [cytosol] + ADP [cytosol] + L-Glutamate [cytosol]. L-Glutamate-ABC transport (EC 3.6.3.21), encoded by peg_2247 and peg_2246 and peg_2245 and peg_2244.
- H2O [cytosol] + ATP [cytosol] + Mn2+ [extracellular space] -> H+ [cytosol] + Mn2+ [cytosol] + Phosphate [cytosol] + ADP [cytosol]. Manganese-ABC transport (EC 3.6.3.35, 3.A.1.15.-, 7.2.2.c), encoded by GAP.
- 0.5 O2 [cytosol] + 2.5 H+ [cytosol] + Ubiquinol-8 [cytosol] -> H2O [cytosol] + 2.5 H+ [extracellular space] + Ubiquinone-8 [cytosol]. cytochrome oxidase bo3 (ubiquinol-8: 2.5 protons), encoded by peg_3113 or peg_3112 or peg_4184 or peg_4185 or peg_2490 or peg_5172.
- 2 H+ [cytosol] + H2 [cytosol] + Ubiquinone-8 [cytosol] -> Ubiquinol-8 [cytosol] + 2 H+ [extracellular space]. hydrogenase (ubiquinone-8: 2 protons) (EC 1.18.99.1), encoded by peg_3017 and peg_4185 and peg_3018.
- Pb [cytosol] + H2O [cytosol] + ATP [cytosol] -> H+ [cytosol] + Pb [extracellular space] + Phosphate [cytosol] + ADP [cytosol]. Lead (Pb+2) ABC transporter, encoded by peg_3225 or peg_5014 or peg_204.
- H2O [cytosol] + Hg2+ [cytosol] + ATP [cytosol] -> H+ [cytosol] + Hg2+ [extracellular space] + Phosphate [cytosol] + ADP [cytosol]. Mercury (Hg+2) ABC transporter, encoded by peg_3225 or peg_5014 or peg_204.
- NADH [cytosol] + 2 H+ [extracellular space] + NADP [cytosol] <-> NAD [cytosol] + 2 H+ [cytosol] + NADPH [cytosol]. NAD(P) transhydrogenase (EC 1.6.1.1), encoded by peg_1151 or peg_1149 or peg_1150.
- 4.5 H+ [cytosol] + NADH [cytosol] + Ubiquinone-8 [cytosol] <-> NAD [cytosol] + Ubiquinol-8 [cytosol] + 3.5 H+ [extracellular space]. NADH dehydrogenase (ubiquinone-8 & 3.5 protons) (EC 1.6.5.3), encoded by peg_1187 and peg_1186 and peg_1185 and peg_1196 and peg_1184 and peg_1195 and peg_1189 and peg_1188 and peg_1190 and peg_1183 and peg_1194 and peg_1193 and peg_1192 and peg_1191.
- H2O [cytosol] + ATP [cytosol] + fe3 [extracellular space] -> H+ [cytosol] + fe3 [cytosol] + Phosphate [cytosol] + ADP [cytosol]. Fe3+-ABC transport (EC 3.6.3.30, 7.2.2.e), encoded by UNIVERSAL.
- Uracil [extracellular space] + H+ [extracellular space] <-> H+ [cytosol] + Uracil [cytosol]. Uracil ion-coupled transport (EC 2.A.40.-.-), encoded by peg_464 or peg_4858.
- H2O [cytosol] + ATP [cytosol] + Mg [extracellular space] -> H+ [cytosol] + Mg [cytosol] + Phosphate [cytosol] + ADP [cytosol]. magnesium transport via ABC system (EC 3.6.3.2, 7.2.2.m), encoded by UNIVERSAL.
- L-Malate [extracellular space] + H+ [extracellular space] <-> H+ [cytosol] + L-Malate [cytosol]. L-malate transport in via proton symport (EC 2.A.56.-.-), encoded by peg_1823.
- H+ [extracellular space] + Nitrite [extracellular space] <-> H+ [cytosol] + Nitrite [cytosol]. nitrite transport in via proton symport, encoded by peg_5302 or peg_1213 or peg_5301.
- 2 H+ [cytosol] + Nitrate [cytosol] + Menaquinol 8 [cytosol] <-> Menaquinone 8 [cytosol] + H2O [cytosol] + 2 H+ [extracellular space] + Nitrite [cytosol]. Nitrate reductase (Menaquinol-8), encoded by peg_5303 or peg_5305 or peg_5304 or peg_1216 or peg_5306 or peg_1219.
- 2 H+ [cytosol] + Nitrate [cytosol] + Ubiquinol-8 [cytosol] <-> H2O [cytosol] + 2 H+ [extracellular space] + Nitrite [cytosol] + Ubiquinone-8 [cytosol]. Nitrate reductase (Ubiquinol-8) (EC 1.7.99.4), encoded by peg_5303 or peg_5305 or peg_5304 or peg_5306 or peg_1219.
- Nitrate [extracellular space] + H+ [extracellular space] <-> H+ [cytosol] + Nitrate [cytosol]. nitrate transport in via proton symport, encoded by peg_5302 or peg_1213 or peg_5301.
- L-methionine R-oxide [extracellular space] + H2O [cytosol] + ATP [cytosol] -> H+ [cytosol] + L-methionine R-oxide [cytosol] + Phosphate [cytosol] + ADP [cytosol]. L-methionine R-oxide transport via ABC system, encoded by peg_3708 or peg_3709 or peg_2403 or peg_3707 or peg_3141 or peg_3403.
- Mg [extracellular space] -> Mg [cytosol]. magnesium transport in/out via permease (no H+) (EC 1.A.35.-.-), encoded by peg_5283 and peg_3390.
- H2O [cytosol] + ATP [cytosol] + L-Methionine S-oxide [extracellular space] -> H+ [cytosol] + L-Methionine S-oxide [cytosol] + Phosphate [cytosol] + ADP [cytosol]. L-methionine S-oxide transport via ABC system, encoded by peg_3708 or peg_3709 or peg_2403 or peg_3707 or peg_3141 or peg_3403.
- H2O [cytosol] + ATP [cytosol] + Cbl [extracellular space] -> H+ [cytosol] + Cbl [cytosol] + Phosphate [cytosol] + ADP [cytosol]. Cob(1)alamin transport via ABC system (EC 3.6.3.33), encoded by peg_5370.
- (S)(+)-Allantoin_C4H6N4O3 [extracellular space] + H+ [extracellular space] <-> H+ [cytosol] + (S)(+)-Allantoin_C4H6N4O3 [cytosol]. allantoin transport in via proton symport, encoded by peg_464.
- NH3 [extracellular space] <-> NH3 [cytosol]. Ammonia transport via diffusion, encoded by peg_4995 or peg_3450.
- CO2 [extracellular space] <-> CO2 [cytosol]. CO2 transport via diffusion, spontaneous (no gene).
- O2 [extracellular space] <-> O2 [cytosol]. O2 transport via diffusion, spontaneous (no gene).
- H2O [cytosol] + L-Methionine [extracellular space] + ATP [cytosol] -> H+ [cytosol] + Phosphate [cytosol] + L-Methionine [cytosol] + ADP [cytosol]. L-Methionine ABC transport (EC 3.6.3.22), encoded by peg_3708 or peg_3709 or peg_2403 or peg_3707 or peg_3141 or peg_3403.
- 0.5 O2 [cytosol] + 2 H+ [cytosol] + Menaquinol 8 [cytosol] -> Menaquinone 8 [cytosol] + H2O [cytosol] + 2 H+ [extracellular space]. cytochrome oxidase bd (menaquinol-8: 2 protons), encoded by peg_3113 or peg_3112 or peg_4184 or peg_4185 or peg_2490 or peg_5172.
- Urea [extracellular space] <-> Urea [cytosol]. Urea transport via facilitate diffusion, spontaneous (no gene).
- H+ [extracellular space] + Succinate [extracellular space] <-> H+ [cytosol] + Succinate [cytosol]. succinate transporter in/out via proton symport (EC 2.A.56.-.-), encoded by peg_47 or peg_1972 or peg_1101 or peg_3870 or peg_5554 or peg_4113 or peg_5322 or peg_5432 or peg_589 or peg_4090 or peg_1445 or peg_1786 or peg_4944 or peg_1823 or peg_2307 or peg_5429.
- Thiamin [extracellular space] + H+ [extracellular space] -> H+ [cytosol] + Thiamin [cytosol]. Thiamine transport in via proton symport, encoded by peg_464.
- H2O [cytosol] + ATP [cytosol] + 2 Ca2+ [cytosol] <-> 2 Ca2+ [extracellular space] + H+ [extracellular space] + Phosphate [cytosol] + ADP [cytosol]. Ca ATPase, encoded by GAP.
- Co2+ [extracellular space] -> Co2+ [cytosol]. cobalt transport in/out via permease (no H+), encoded by peg_5283 and peg_3390.
- Cl- [extracellular space] <-> Cl- [cytosol]. chlorideion transport out via diffusion, encoded by UNIVERSAL.
- Gly-Phe [extracellular space] + H2O [cytosol] + ATP [cytosol] -> Gly-Phe [cytosol] + Phosphate [cytosol] + ADP [cytosol]. Gly-Phe ABC transporters (EC 3.A.1.5.-), encoded by peg_5402 or peg_5404 or peg_5403 or peg_2689 or peg_5406 or peg_4427 or peg_5405.
- H2O [cytosol] + Gly-Tyr [extracellular space] + ATP [cytosol] -> Phosphate [cytosol] + ADP [cytosol] + Gly-Tyr [cytosol]. Gly-Try ABC transporters (EC 3.A.1.5.-), encoded by peg_5402 or peg_5404 or peg_5403 or peg_2689 or peg_5406 or peg_4427 or peg_5405.
- Gly-Cys [extracellular space] + H2O [cytosol] + ATP [cytosol] -> Gly-Cys [cytosol] + Phosphate [cytosol] + ADP [cytosol]. Gly-Cys ABC transporters (EC 3.A.1.5.-), encoded by peg_5402 or peg_5404 or peg_5403 or peg_2689 or peg_5406 or peg_4427 or peg_5405.
- H2O [cytosol] + Gly-Leu [extracellular space] + ATP [cytosol] -> Gly-Leu [cytosol] + Phosphate [cytosol] + ADP [cytosol]. Gly-Leu ABC transporters (EC 3.A.1.5.-), encoded by peg_5402 or peg_5404 or peg_5403 or peg_2689 or peg_5406 or peg_4427 or peg_5405.
- 0.5 O2 [cytosol] + 6 H+ [cytosol] + 2 Cytochrome c2+ [cytosol] <-> H2O [cytosol] + 4 H+ [extracellular space] + 2 Cytochrome c3+ [cytosol]. cytochrome-c oxidase (H+/e- = 2) (EC 1.9.3.1), encoded by peg_2014 or peg_2013 or peg_2009 or peg_2438.
- H+ [extracellular space] + Fumarate [extracellular space] <-> H+ [cytosol] + Fumarate [cytosol]. fumarate transport in/out via proton symport (EC 2.A.56.-.-), encoded by peg_47 or peg_1972 or peg_1101 or peg_3870 or peg_5554 or peg_4113 or peg_5322 or peg_5432 or peg_589 or peg_4090 or peg_1445 or peg_1786 or peg_4944 or peg_1823 or peg_2307 or peg_5429.
- H+ [cytosol] + Phosphate [cytosol] -> H+ [extracellular space] + Phosphate [extracellular space]. PIt6 (EC 2.A.20.-.-), encoded by peg_2393.
- H2O [cytosol] -> H2O [extracellular space]. H2Ot5, spontaneous (no gene).
- 3 Na+ [extracellular space] + Phosphate [extracellular space] <-> 3 Na+ [cytosol] + Phosphate [cytosol]. PIt8 (EC 2.A.58.-.-), encoded by peg_1485.
- Fe2+ [extracellular space] + H2O [cytosol] + ATP [cytosol] -> Fe2+ [cytosol] + H+ [cytosol] + Phosphate [cytosol] + ADP [cytosol]. iron (II) transport via ABC system, encoded by UNIVERSAL.
- K+ [extracellular space] + H+ [extracellular space] + Zn2+ [cytosol] <-> H+ [cytosol] + K+ [cytosol] + Zn2+ [extracellular space]. ZN2t4, encoded by peg_4166.
- chromate [cytosol] + H+ [extracellular space] <-> chromate [extracellular space] + H+ [cytosol]. chromate transport out via proton antiport (EC 2.A.51.-.-), encoded by peg_562 or peg_2101 or peg_5000.
- Cytosine [extracellular space] + H+ [extracellular space] <-> H+ [cytosol] + Cytosine [cytosol]. cytosine transport in via proton symport, encoded by peg_464.
- H2O [cytosol] + ATP [cytosol] + Vitamin B12r [extracellular space] -> H+ [cytosol] + Vitamin B12r [cytosol] + Phosphate [cytosol] + ADP [cytosol]. Cobalamin uptake in via ABC transport (EC 3.6.3.33), encoded by peg_5370.
- Cd2+ [cytosol] + H2O [cytosol] + ATP [cytosol] -> H+ [cytosol] + Cd2+ [extracellular space] + Phosphate [cytosol] + ADP [cytosol]. cadmium transport out via ABC system (EC 3.6.3.3, 3.6.3.46, 3.A.3.-.-), encoded by peg_3225 or peg_5014 or peg_204.
- Cd2+ [cytosol] + K+ [extracellular space] + H+ [extracellular space] <-> H+ [cytosol] + Cd2+ [extracellular space] + K+ [cytosol]. cadminum transport out via antiport, encoded by peg_4166.
- Ala-Gln [extracellular space] + H2O [cytosol] + ATP [cytosol] -> H+ [cytosol] + Ala-Gln [cytosol] + Phosphate [cytosol] + ADP [cytosol]. Dipeptide transport via ABC system (ala-gln) (EC 3.6.3.23, 3.A.1.5.-), encoded by peg_5402 or peg_5404 or peg_5403 or peg_2689 or peg_5406 or peg_4427 or peg_5405.
- H2O [cytosol] + ala-L-glu-L [extracellular space] + ATP [cytosol] -> H+ [cytosol] + ala-L-glu-L [cytosol] + Phosphate [cytosol] + ADP [cytosol]. Dipeptide transport via ABC system (ala-glu) (EC 3.A.1.5.-), encoded by peg_5402 or peg_5404 or peg_5403 or peg_2689 or peg_5406 or peg_4427 or peg_5405.
- L-alanylglycine [extracellular space] + H2O [cytosol] + ATP [cytosol] -> H+ [cytosol] + Phosphate [cytosol] + ADP [cytosol] + L-alanylglycine [cytosol]. Dipeptide transport via ABC system (ala-gly) (EC 3.6.3.23, 3.A.1.5.-), encoded by peg_5402 or peg_5404 or peg_5403 or peg_2689 or peg_5406 or peg_4427 or peg_5405.
- H2O [cytosol] + Ala-His [extracellular space] + ATP [cytosol] -> H+ [cytosol] + Ala-His [cytosol] + Phosphate [cytosol] + ADP [cytosol]. Dipeptide transport via ABC system (ala-his) (EC 3.6.3.23, 3.A.1.5.-), encoded by peg_5402 or peg_5404 or peg_5403 or peg_2689 or peg_5406 or peg_4427 or peg_5405.
- H2O [cytosol] + ATP [cytosol] + Ala-Leu [extracellular space] -> H+ [cytosol] + Ala-Leu [cytosol] + Phosphate [cytosol] + ADP [cytosol]. Dipeptide transport via ABC system (ala-leu) (EC 3.6.3.23, 3.A.1.5.-), encoded by peg_5402 or peg_5404 or peg_5403 or peg_2689 or peg_5406 or peg_4427 or peg_5405.
- H2O [cytosol] + ATP [cytosol] + ala-L-Thr-L [extracellular space] -> H+ [cytosol] + Phosphate [cytosol] + ADP [cytosol] + ala-L-Thr-L [cytosol]. Dipeptide transport via ABC system (ala-thr) (EC 3.A.1.5.-), encoded by peg_5402 or peg_5404 or peg_5403 or peg_2689 or peg_5406 or peg_4427 or peg_5405.
- H2O [cytosol] + ATP [cytosol] + gly-asn-L [extracellular space] -> H+ [cytosol] + Phosphate [cytosol] + ADP [cytosol] + gly-asn-L [cytosol]. Dipeptide transport via ABC system (gly-asn) (EC 3.A.1.5.-), encoded by peg_5402 or peg_5404 or peg_5403 or peg_2689 or peg_5406 or peg_4427 or peg_5405.
- H+ [extracellular space] + L-Lysine [cytosol] <-> H+ [cytosol] + L-Lysine [extracellular space]. LYSt3r, encoded by peg_4306 or peg_1092.
- Gly-Gln [extracellular space] + H2O [cytosol] + ATP [cytosol] -> H+ [cytosol] + Phosphate [cytosol] + ADP [cytosol] + Gly-Gln [cytosol]. Dipeptide transport via ABC system (gly-gln) (EC 3.6.3.23, 3.A.1.5.-), encoded by peg_5402 or peg_5404 or peg_5403 or peg_2689 or peg_5406 or peg_4427 or peg_5405.
- H2O [cytosol] + ATP [cytosol] + gly-asp-L [extracellular space] -> H+ [cytosol] + Phosphate [cytosol] + gly-asp-L [cytosol] + ADP [cytosol]. Dipeptide transport via ABC system (gly-asp) (EC 3.6.3.23), encoded by peg_5402 or peg_5404 or peg_5403 or peg_2689 or peg_5406 or peg_4427 or peg_5405.
- gly-pro-L [extracellular space] + H2O [cytosol] + ATP [cytosol] -> H+ [cytosol] + gly-pro-L [cytosol] + Phosphate [cytosol] + ADP [cytosol]. Dipeptide transport via ABC system (gly-pro-L) (EC 3.A.1.5.-), encoded by peg_5402 or peg_5404 or peg_5403 or peg_2689 or peg_5406 or peg_4427 or peg_5405.
- H2O [cytosol] + Cys-Gly [extracellular space] + ATP [cytosol] -> H+ [cytosol] + Cys-Gly [cytosol] + Phosphate [cytosol] + ADP [cytosol]. Dipeptide transport via ABC system (cgly) (EC 3.6.3.23, 3.A.1.5.-), encoded by peg_5402 or peg_5404 or peg_5403 or peg_2689 or peg_5406 or peg_4427 or peg_5405.
- H2O [cytosol] + ala-L-asp-L [extracellular space] + ATP [cytosol] -> H+ [cytosol] + ala-L-asp-L [cytosol] + Phosphate [cytosol] + ADP [cytosol]. Dipeptide transport via ABC system (ala-asp) (EC 3.6.3.23, 3.A.1.5.-), encoded by peg_5402 or peg_5404 or peg_5403 or peg_2689 or peg_5406 or peg_4427 or peg_5405.
- gly-glu-L [extracellular space] + H2O [cytosol] + ATP [cytosol] -> H+ [cytosol] + gly-glu-L [cytosol] + Phosphate [cytosol] + ADP [cytosol]. Dipeptide transport via ABC system (gly-glu), encoded by peg_5402 or peg_5404 or peg_5403 or peg_2689 or peg_5406 or peg_4427 or peg_5405.
- H2O [cytosol] + ATP [cytosol] + Gly-Met [extracellular space] -> H+ [cytosol] + Phosphate [cytosol] + Gly-Met [cytosol] + ADP [cytosol]. Dipeptide transport via ABC system (gly-met) (EC 3.6.3.23, 3.A.1.5.-), encoded by peg_5402 or peg_5404 or peg_5403 or peg_2689 or peg_5406 or peg_4427 or peg_5405.
- met-L-ala-L [extracellular space] + H2O [cytosol] + ATP [cytosol] -> H+ [cytosol] + met-L-ala-L [cytosol] + Phosphate [cytosol] + ADP [cytosol]. Dipeptide transport via ABC system (met-ala) (EC 3.A.1.5.-), encoded by peg_5402 or peg_5404 or peg_5403 or peg_2689 or peg_5406 or peg_4427 or peg_5405.
- H2O [cytosol] + Cu2+ [extracellular space] + ATP [cytosol] -> H+ [cytosol] + Cu2+ [cytosol] + Phosphate [cytosol] + ADP [cytosol]. Copper transport via ABC system, encoded by peg_4378 or peg_2494 or peg_3225 or peg_5014 or peg_204.
- H2O [cytosol] + Cu2+ [cytosol] + ATP [cytosol] -> H+ [cytosol] + Cu2+ [extracellular space] + Phosphate [cytosol] + ADP [cytosol]. Copper export via ATPase (EC 3.6.3.-, 3.6.3.4, 3.A.3.-.-), encoded by peg_4378 or peg_2494 or peg_3225 or peg_5014 or peg_204.

Genes: peg_1543, peg_2753, peg_1542, peg_1541, peg_4145, peg_1540, peg_2755, peg_2232, peg_2231, peg_2230, peg_5503, peg_3980, peg_3981, peg_2233, peg_3979, peg_5505, peg_5504, peg_3977, peg_5506, peg_3249, peg_4478, peg_4479, peg_3077, peg_3078, peg_3079, peg_4480, peg_3080, peg_2247, peg_2246, peg_2245, peg_2244, peg_3696, peg_3697, peg_3730, peg_3698, peg_960, peg_3695, peg_4051, peg_5370, peg_963, peg_3708, peg_3709, peg_2403, peg_3707, peg_3141, peg_3403, peg_3420, peg_3419, peg_3825, peg_3822, peg_3824, GAP, peg_3113, peg_3112, peg_4184, peg_4185, peg_2490, peg_5172, peg_3017, peg_3018, peg_3225, peg_5014, peg_204, peg_1151, peg_1149, peg_1150, peg_1187, peg_1186, peg_1185, peg_1196, peg_1184, peg_1195, peg_1189, peg_1188, peg_1190, peg_1183, peg_1194, peg_1193, peg_1192, peg_1191, peg_5303, peg_5305, peg_5304, peg_1216, peg_5306, peg_1219, UNIVERSAL, peg_464, peg_4858, peg_1823, peg_5302, peg_1213, peg_5301, peg_5283, peg_3390, peg_4995, peg_3450, peg_47, peg_1972, peg_1101, peg_3870, peg_5554, peg_4113, peg_5322, peg_5432, peg_589, peg_4090, peg_1445, peg_1786, peg_4944, peg_2307, peg_5429, peg_4378, peg_2494, peg_5402, peg_5404, peg_5403, peg_2689, peg_5406, peg_4427, peg_5405, peg_2014, peg_2013, peg_2009, peg_2438, peg_2393, peg_1485, peg_4166, peg_562, peg_2101, peg_5000, peg_4306, peg_1092